One subsystem of Gut microbiome atlas model msp_0150c, a genome-scale metabolic model of [Clostridium] methylpentosum (metagenomic species pangenome msp_0150c): 3 reactions.
The model file names no subsystems; reactions are grouped by the subsystem or pathway that their identifiers have in BiGG, VMH, KEGG or MetaCyc, so a group may be only a fragment of its pathway.

1. (R)-3-Hydroxybutanoate:NAD+ oxidoreductase, EC 1.1.1.30
   NAD + (R)-3-Hydroxybutanoate <=> NADH + H+ + Acetoacetate  (cytosol)

2. Succinyl-CoA:3-oxo-acid CoA-transferase, EC 2.8.3.5
   Succinyl-CoA + Acetoacetate <=> Succinate + Acetoacetyl-CoA  (cytosol)

3. (S)-3-Hydroxy-3-methylglutaryl-CoA acetoacetyl-CoA-lyase, EC 2.3.3.10, 4.1.3.5
   H2O + Acetyl-CoA + Acetoacetyl-CoA => CoA + H+ + HMG-CoA  (cytosol)

Subsystem: Synthesis and degradation of ketone bodies